KBase model GCF_000091125.1: Phenylalanine metabolism
Organism: Sphingobium indicum UT26S
5 reactions and 14 genes.
The model file names no subsystems; reactions are grouped by the subsystem or pathway that their identifiers have in BiGG, VMH, KEGG or MetaCyc, so a group may be only a fragment of its pathway.

reaction | equation | compartment | EC | gene rule | PMID
L-Phenylalanine,tetrahydrobiopterin:oxygen oxidoreductase (4-hydroxylating) | O2 + L-Phenylalanine + Tetrahydrobiopterin -> H2O + L-Tyrosine + Dihydrobiopterin | cytosol | 1.14.16.1 | phhA | -
(S)-3-hydroxyacyl-CoA:NAD+ oxidoreductase | NAD + 4 H+ + (3S)-3-Hydroxyadipyl-CoA <-> NADH + 3-Oxoadipyl-CoA | cytosol | 1.1.1.157, 1.1.1.35 | SJA_RS18575 and SJA_RS01025 and SJA_RS09830 and SJA_RS17525 and SJA_RS18630 and SJA_RS01805 and SJA_RS00710 and SJA_RS16120 | -
4-hydroxy-2-oxopentanoate pyruvate-lyase (acetaldehyde-forming) | Pyruvate + Acetaldehyde <-> 4-Hydroxy-2-oxovalerate | cytosol | 4.1.3.39 | dmpG | -
L-Phenylalanine:2-oxoglutarate aminotransferase | 2-Oxoglutarate + L-Phenylalanine <-> L-Glutamate + Phenylpyruvate | cytosol | 2.6.1.1, 2.6.1.5, 2.6.1.57 | hisC or (SJA_RS11740 and SJA_RS11745) | -
Phenylpyruvate:oxygen oxidoreductase (hydroxylating,decarboxylating) | O2 + Phenylpyruvate -> CO2 + 2-Hydroxyphenylacetate | cytosol | 1.13.11.27 | hppD | -